A KEGG organism pathway
Organism: Aeromonas hydrophila pc104A (Prokaryotes > Bacteria > other Gammaproteobacteria > Aeromonas)
The steps and any description are KEGG's general ones. This genome's genes are matched to them by orthology.

Reactions:
- 2-Oxo-2,3-dihydrofuran-5-acetate => 3-Oxoadipate. 2-Oxo-2,3-dihydrofuran-5-acetate + H2O <=> 3-Oxoadipate (R02991, EC 3.1.1.24). Catalysed by 3-oxoadipate enol-lactonase: V429_09070.
- Cyclohexane-1-carboxylate => trans-4-Hydroxycyclohexanecarboxylate. Cyclohexane-1-carboxylate + 2 Reduced ferredoxin + Oxygen + 2 H+ <=> trans-4-Hydroxycyclohexanecarboxylate + 2 Oxidized ferredoxin + H2O (R13327, EC 1.14.15.40). Catalysed by ferredoxin, 2Fe-2S: V429_09930.
- 3-Oxoadipyl-CoA => Succinyl-CoA + Acetyl-CoA. Succinyl-CoA + Acetyl-CoA <=> CoA + 3-Oxoadipyl-CoA (R00829, EC 2.3.1.16). Catalysed by acetyl-CoA acyltransferase: fadA (V429_00790), V429_12675.
- 3-Hydroxypimeloyl-CoA => 3-Oxopimeloyl-CoA. 3-Hydroxypimeloyl-CoA + NAD+ <=> 3-Oxopimeloyl-CoA + NADH + H+ (R05305, EC 1.1.1.35). Catalysed by 3-hydroxyacyl-CoA dehydrogenase / enoyl-CoA hydratase / 3-hydroxybutyryl-CoA epimerase: fadJ (V429_12670); 3-hydroxyacyl-CoA dehydrogenase / enoyl-CoA hydratase / 3-hydroxybutyryl-CoA epimerase / enoyl-CoA isomerase: fadB (V429_00795).
- 3-Oxopimeloyl-CoA => Glutaryl-CoA. 3-Oxopimeloyl-CoA + CoA <=> Glutaryl-CoA + Acetyl-CoA (R05586, EC 2.3.1.16). Catalysed by acetyl-CoA acyltransferase: fadA, V429_12675.
- Glutaryl-CoA => Crotonoyl-CoA. Glutaryl-CoA + Electron-transferring flavoprotein <=> Crotonoyl-CoA + Reduced electron-transferring flavoprotein + CO2 (R02488, EC 1.3.8.6). Catalysed by glutaryl-CoA dehydrogenase: V429_06835.
- Crotonoyl-CoA => (S)-3-Hydroxybutanoyl-CoA. (S)-3-Hydroxybutanoyl-CoA <=> Crotonoyl-CoA + H2O (R03026, EC 4.2.1.17). Catalysed by 3-hydroxyacyl-CoA dehydrogenase / enoyl-CoA hydratase / 3-hydroxybutyryl-CoA epimerase: fadJ; 3-hydroxyacyl-CoA dehydrogenase / enoyl-CoA hydratase / 3-hydroxybutyryl-CoA epimerase / enoyl-CoA isomerase: fadB.
- Acetoacetyl-CoA => Acetyl-CoA. 2 Acetyl-CoA <=> CoA + Acetoacetyl-CoA (R00238, EC 2.3.1.16, 2.3.1.9). Catalysed by acetyl-CoA C-acetyltransferase: V429_12735; acetyl-CoA acyltransferase: fadA, V429_12675.

Name of this pathway: Benzoate degradation - Aeromonas hydrophila pc104A
KEGG pathway ahp00362
Class: Metabolism > Xenobiotics biodegradation and metabolism
